1120943.3 (emmamglass/ProbioticsAndWomensHealth): Streptomycin biosynthesis
Organism: Actinomyces gerencseriae DSM 6844
6 reactions and 16 genes.
The model file names no subsystems; reactions are grouped by the subsystem or pathway that their identifiers have in BiGG, VMH, KEGG or MetaCyc, so a group may be only a fragment of its pathway.
The model names genes by KEGG entries, such as scc:Spico_0094. These are probably homologs, not this organism's own genes.

- ATP + D-Glucose <=> D-glucose-6-phosphate + ADP + H+ in the cytosol. Hexokinase (EC 2.7.1.1, 2.7.1.2), encoded by scc:Spico_0094 or atm:ANT_08960 or thef:E1B22_06180 or noi:FCL41_06095 or actz:CWT12_00320 or psim:KR76_11100 or myl:C3E77_01360 or gym:GYMC10_4090.
- Inositol 3-phosphate + H2O => Phosphate + L-Inositol in the cytosol. Myo-Inositol-1(Or 4)-Monophosphatase (EC 3.1.3.25), encoded by acq:AM609_14620 or air:NCTC12972_00931.
- NAD + L-Inositol <=> 2-Inosose + NADH + H+ in the cytosol. myo-Inositol:NAD+ 2-oxidoreductase (EC 1.1.1.18), encoded by avc:NCTC10951_00069 or asla:NCTC11923_01121 or rhw:BFN03_04085.
- TTP + Glucose-1-phosphate <=> dTDPglucose + PPi in the cytosol. Dttp:Alpha-D-Glucose-1-Phosphate Thymidylyltransferase (EC 2.7.7.24), encoded by aos:AXE84_07835.
- dTDPglucose => dTDP-4-oxo-6-deoxy-D-glucose + H2O in the cytosol. Dtdp-Glucose 4,6-Dehydratase (EC 4.2.1.46), encoded by ahw:NCTC11636_02361.
- dTDP-4-oxo-L-rhamnose + NADPH + H+ <=> dTDP-rhamnose + NADP in the cytosol. Dtdp-4-Dehydrorhamnose Reductase (EC 1.1.1.133), encoded by aos:AXE84_07825.

Genes: scc:Spico_0094, atm:ANT_08960, thef:E1B22_06180, noi:FCL41_06095, actz:CWT12_00320, psim:KR76_11100, myl:C3E77_01360, gym:GYMC10_4090, acq:AM609_14620, air:NCTC12972_00931, aos:AXE84_07835, avc:NCTC10951_00069, asla:NCTC11923_01121, rhw:BFN03_04085, aos:AXE84_07825, ahw:NCTC11636_02361